Pentose and glucuronate interconversions in Enterococcus faecium UAA911
Subsystem of AGORA2 Enterococcus faecium UAA911, a genome-scale metabolic model of Enterococcus faecium UAA911, version 2.01. It holds 11 reactions and 14 genes.

1. L-arabinitol:NADP oxidoreductase, EC 1.1.1.21
   L-arabinitol + NADP+ ⇌ L-arabinose + H+ + NADPH  (cytosol)
   Genes: SMQ_RS07280
   MetaNetX MNXR757

2. L-arabinose isomerase, EC 5.3.1.4
   L-arabinose ⇌ L-Ribulose  (cytosol)
   Genes: SMQ_RS13310
   MetaNetX MNXR5440

3. glucuronate isomerase (D-glucuronate), EC 5.3.1.12
   D-glucuronate ⇌ D-Fructuronate  (cytosol)
   Genes: SMQ_RS14045
   MetaNetX MNXR2849

4. Mannonate oxidoreductase, EC 1.1.1.57
   D-Mannonate + NAD+ ⇌ D-Fructuronate + H+ + NADH  (cytosol)
   Genes: SMQ_RS09050
   MetaNetX MNXR3421

5. glucuronate isomerase (D-galacturonate), EC 5.3.1.12
   D-Galacturonate ⇌ D-Tagaturonate  (cytosol)
   Genes: SMQ_RS14045
   MetaNetX MNXR84894

6. tagaturonate reductase, EC 1.1.1.58
   D-Altronate + NAD+ ⇌ H+ + NADH + D-Tagaturonate  (cytosol)
   Genes: SMQ_RS14055
   MetaNetX MNXR4977

7. D-mannonate hydrolyase, EC 4.2.1.8
   D-Mannonate → 2-Dehydro-3-deoxy-D-gluconate + H2O  (cytosol)
   Genes: SMQ_RS09045 or SMQ_RS09285
   MetaNetX MNXR3617

8. 2-dehydro-3-deoxygluconokinase, EC 2.7.1.178, 2.7.1.45
   2-Dehydro-3-deoxy-D-gluconate + ATP → 2-Dehydro-3-deoxy-D-gluconate 6-phosphate + ADP + H+  (cytosol)
   Genes: SMQ_RS11200 or SMQ_RS04555

9. L-ribulose-5-phosphate 3-epimerase, EC 5.1.3.22, 5.-.-.-
   L-Ribulose 5-phosphate ⇌ L-Xylulose 5-phosphate  (cytosol)
   Genes: 1157478.3.1529_38.peg or 1157478.3.998_38.peg
   MetaNetX MNXR5347

10. L-ribulose-phosphate 4-epimerase, EC 5.1.3.4
   L-Ribulose 5-phosphate ⇌ D-xylulose 5-phosphate(2-)  (cytosol)
   Genes: SMQ_RS07045 or SMQ_RS13305
   MetaNetX MNXR4588

11. Rhamnulokinase, EC 2.7.1.5
   ATP + L-xylulose ⇌ ADP + H+ + L-Xylulose 1-phosphate  (cytosol)
   Genes: SMQ_RS04520
   MetaNetX MNXR73818